One subsystem of Rectum.out.p_ctg.gfa.seq.fa.len.linear.fa.bin.1271 (ParkinsonLab/ChickenGIT_modeling), a genome-scale metabolic model of an organism or community that the file does not name: 6 reactions and 1 gene.

1. Dodecanoyl-[acyl-carrier-protein] hydrolase, EC 3.1.2.21
   H2O + Dodecanoyl-ACP => H+ + ACP + ddca  (cytosol)
   Genes: sequence_1_1069563_1067371

2. fatty-acyl-ACP hydrolase, EC 3.1.2.14
   H2O + Decanoyl-ACP => H+ + ACP + Decanoate  (cytosol)

3. fatty-acyl-ACP hydrolase, EC 3.1.2.14
   H2O + Myristoyl-ACP => H+ + ACP + Myristic acid  (cytosol)

4. fatty-acyl-ACP hydrolase, EC 3.1.2.14
   H2O + Octanoyl-ACP => H+ + ACP + octanoate  (cytosol)

5. fatty-acyl-ACP hydrolase, EC 3.1.2.14
   H2O + Octadecanoyl-ACP => H+ + ACP + ocdca  (cytosol)

6. RXN-9548, EC 3.1.2.14
   H2O + Stearoyl-[acyl-carrier protein] => H+ + ACP + ocdca  (cytosol)

Subsystem: acyl-[acyl-carrier protein] thioesterase pathway